EMBL GEMs Eubacterium plexicaudatum ASF492: genome-scale metabolic model of Eubacterium plexicaudatum ASF492
Built automatically with CarveMe from the RefSeq genome (Machado et al. 2018, PMID 30192979).

The model has 1343 reactions, 1035 metabolites and 615 genes. Metabolites by compartment: cytosol 725, periplasm 161, extracellular space 149.
The model file names no subsystems; reactions are grouped by the subsystem or pathway that their identifiers have in BiGG, VMH, KEGG or MetaCyc, so a group may be only a fragment of its pathway.

Subsystems (reactions, genes):
- Exchange and demand reactions: 152, 0
- Cofactor and Prosthetic Group Biosynthesis: 107, 83
- Cell Envelope Biosynthesis: 106, 45
- Glycerophospholipid metabolism: 104, 17
- Transport, Inner Membrane: 97, 38
- Alternate Carbon Metabolism: 90, 88
- Nucleotide Salvage Pathway: 80, 40
- Transport, Outer Membrane Porin: 66, 2
- Transport: 57, 53
- Membrane Lipid Metabolism: 47, 10
- Inorganic Ion Transport and Metabolism: 26, 11
- Transport, extracellular: 25, 9
- Arginine and proline metabolism: 24, 16
- Tyrosine, Tryptophan, and Phenylalanine Metabolism: 24, 24
- Purine and Pyrimidine Biosynthesis: 21, 22
- Glycolysis / Gluconeogenesis: 16, 25
- Valine, leucine, and isoleucine metabolism: 15, 16
- Methionine Metabolism: 14, 8
- Reactions with no subsystem: 13, 13
- Cysteine Metabolism: 11, 14
- Threonine and Lysine Metabolism: 11, 11
- Folate Metabolism: 11, 7
- Transport, Outer Membrane: 10, 2
- Histidine metabolism: 9, 10
- Glycine and Serine Metabolism: 9, 11
- Pentose phosphate pathway: 9, 11
- Citric Acid Cycle: 8, 8
- Carbohydrates and related molecules: 7, 3
- Murein Recycling: 6, 4
- Pyruvate metabolism: 6, 8
- Alanine and Aspartate Metabolism: 6, 8
- Vitamins and Cofactor Biosynthesis: 6, 4
- Aromatic Compounds Degradation, B Ketoadipate pathway: 5, 1
- Amino acids and related molecules: 5, 4
- Anaplerotic Reactions: 5, 4
- NAD Metabolism: 5, 3
- Lipids: 4, 2
- Murein Biosynthesis: 4, 3
- Nucleotide Metabolism: 4, 4
- Starch and sucrose metabolism: 4, 4
- Oxidative Phosphorylation: 4, 2
- Fructose and mannose metabolism: 4, 4
- Galactose metabolism: 4, 3
- Lipopolysaccharide Biosynthesis / Recycling: 4, 0
- Lysine biosynthesis: 3, 2
- Butanoate metabolism: 3, 2
- Pyrimidine metabolism: 3, 3
- Glutamate metabolism: 3, 6
- Methylglyoxal Metabolism: 3, 4
- Glycine, serine, alanine, and threonine metabolism: 3, 2
- Central Metabolism: 3, 3
- Mannan Metabolism: 3, 1
- Amino Acid Metabolism: 3, 3
- Fatty Acid Degradation: 2, 2
- Nucleotides: 2, 3
- Coenzymes and prosthetic groups: 2, 1
- TCA cycle: 2, 1
- Tryptophan metabolism: 2, 1
- Aromatic Compound degradation: 2, 0
- Aromatic Compounds Degradation, Toluene Pathway: 2, 0
- Purine metabolism: 2, 0
- Folate biosynthesis: 2, 2
- Riboflavin metabolism: 2, 2
- Polyprenyl Metabolism: 2, 1
- Energy Metabolism: 2, 1
- Glucan Metabolism: 2, 2
- Glyoxylate Metabolism: 2, 1
- Laminarine Metabolism: 2, 2
- Biomass and maintenance functions: 2, 4
- Respiration: 2, 2
- Xylan Metabolism: 2, 1
- Benzoate degradation: 1, 1
- Pyruvate Met: 1, 1
- Glycerolipid metabolism: 1, 2
- Phenylalanine, tyrosine and tryptophan biosynthesis: 1, 2
- ATP-driven transport: 1, 3
- Nitrogen metabolism: 1, 1
- Cellulose Metabolism: 1, 1
- Putative Transporters: 1, 0
- Glyoxylate and dicarboxylate metabolism: 1, 1
- Calvin cycle/Pentose phosphate pathway: 1, 1
- Nitrite metabolism: 1, 1
- Citrate cycle (TCA cycle): 1, 0
- 1 2 Propanediol Catabolism: 1, 1
- Nicotinate and nicotinamide metabolism: 1, 1
- Nitrate Reduction Pathway: 1, 0
- Photorespiration/Glyoxylate Degredation: 1, 1
- Aromatic Acid Breakdown: 1, 1
- Fatty Acid Metabolism: 1, 0
- Propanoate metabolism: 1, 1
- Nucleotides and nucleic acids: 1, 1
- Starch metabolism: 1, 1
- Vitamin B6 metabolism: 1, 1
- Pyridoxine Metabolism: 1, 0
- Raffinose Metabolism: 1, 1
- Alternate Carbon source: 1, 1
- Secondary transporters: 1, 1
- Glycogen and sucrose metabolism: 1, 1
- Oxidoreduction of electron transfer metabolites: 1, 0
- SUCC transport: 1, 1
- Phosphate and sulfur: 1, 0
- Sulfur metabolism: 1, 0
- Lipopolysaccharide biosynthesis: 1, 1
- Thiamine metabolism: 1, 0
- Aminosugar metabolism: 1, 1
- UREA CYCLE: 1, 6

Biomass reaction Biomass reaction: 0.000215957 10-Formyltetrahydrofolate + 0.497466 L-Alanine + 0.000215957 S-Adenosyl-L-methionine + 0.286451 L-Arginine + 0.233442 L-Asparagine + 0.233442 L-Aspartate + 52.4155 ATP + 0.00504062 Calcium + 0.00504062 Chloride + 0.000557809 Coenzyme A + 9.68419e-05 Co2+ + 0.129292 CTP + 0.000686609 Cu2+ + 0.0886878 L-Cysteine + 0.0253397 DATP + 0.0261638 DCTP + 0.0261638 DGTP + 0.0253397 DTTP + 0.000215957 Flavin adenine dinucleotide oxidized + 0.00650293 Fe2+ + 0.00756142 Fe3+ + 0.254849 L-Glutamine + 0.254849 L-Glutamate + 0.59329 Glycine + 0.208303 GTP + 47.0666 H2O + 0.0917461 L-Histidine + 0.281354 L-Isoleucine + 0.189029 Potassium + 0.436303 L-Leucine + 0.332324 L-Lysine + 0.148832 L-Methionine + 0.00840103 Magnesium + 0.000215957 5,10-Methylenetetrahydrofolate + 0.000669178 Mn2+ + 9.68419e-05 Menaquinol 8 + 0.00177318 Nicotinamide adenine dinucleotide + 0.000432883 Nicotinamide adenine dinucleotide phosphate + 0.179414 L-Phenylalanine + 0.214074 L-Proline + 0.000215957 Pyridoxal 5'-phosphate + 0.000215957 Riboflavin + 0.208977 L-Serine + 0.004201 Sulfate + 0.000215957 5,6,7,8-Tetrahydrofolate + 0.000215957 Thiamine diphosphate + 0.245675 L-Threonine + 0.0550478 L-Tryptophan + 0.133541 L-Tyrosine + 0.0968419 Undecaprenyl-diphospho-N-acetylmuramoyl-(N-acetylglucosamine)-L-ala-D-glu-meso-2,6-diaminopimeloyl-D-ala-D-ala + 0.139553 UTP + 0.409798 L-Valine + 0.000330231 Zinc => 52.2462 ADP + 52.2462 H+ + 52.242 Phosphate + 0.749462 Diphosphate